A KEGG organism pathway
Organism: Candidatus Methylopumilus planktonicus (Prokaryotes > Bacteria > Betaproteobacteria > Methylopumilus)
Genes are placed on KEGG's reference pathway by orthology. The organism may not use every step.

[Reaction sequence 1]
Step 1: IMP => Xanthosine 5'-phosphate. IMP + NAD+ + H2O <=> Xanthosine 5'-phosphate + NADH + H+ (R01130, EC 1.1.1.205). Catalysed by IMP dehydrogenase: guaB (BN1208_0942).
Step 2: Xanthosine 5'-phosphate => GMP. ATP + Xanthosine 5'-phosphate + Ammonia <=> AMP + Diphosphate + GMP (R01230, EC 6.3.5.2). Catalysed by GMP synthase (glutamine-hydrolysing): guaA (BN1208_0943). Alternatively: ATP + Xanthosine 5'-phosphate + L-Glutamine + H2O <=> AMP + Diphosphate + GMP + L-Glutamate (R01231, EC 6.3.5.2). Catalysed by GMP synthase (glutamine-hydrolysing): guaA.
Step 3: GMP <=> GDP. ATP + GMP <=> ADP + GDP (R00332, EC 2.7.4.8). Catalysed by guanylate kinase: gmk (BN1208_0042).
Step 4: GDP <=> GTP. ATP + GDP <=> ADP + GTP (R00330, EC 2.7.4.6). Catalysed by nucleoside-diphosphate kinase: ndk (BN1208_0898).

[Reaction sequence 2]
Step 1: UMP <=> UDP. ATP + UMP <=> ADP + UDP (R00158, EC 2.7.4.22). Catalysed by uridylate kinase: pyrH (BN1208_0765).
Step 2: UDP <=> UTP. ATP + UDP <=> ADP + UTP (R00156, EC 2.7.4.6). Catalysed by nucleoside-diphosphate kinase: ndk.
Step 3: UTP => CTP. ATP + UTP + Ammonia <=> ADP + Orthophosphate + CTP (R00571, EC 6.3.4.2). Catalysed by CTP synthase: pyrG (BN1208_0628). Alternatively: ATP + UTP + L-Glutamine + H2O <=> ADP + Orthophosphate + CTP + L-Glutamate (R00573, EC 6.3.4.2). Catalysed by CTP synthase: pyrG.
Step 4: CTP <=> CDP. ATP + CDP <=> ADP + CTP (R00570, EC 2.7.4.6). Catalysed by nucleoside-diphosphate kinase: ndk.

[Reaction sequence 3]
Step 1: IMP => N6-(1,2-Dicarboxyethyl)-AMP. GTP + IMP + L-Aspartate <=> GDP + Orthophosphate + N6-(1,2-Dicarboxyethyl)-AMP (R01135, EC 6.3.4.4). Catalysed by adenylosuccinate synthase: purA (BN1208_0877).
Step 2: N6-(1,2-Dicarboxyethyl)-AMP => AMP. N6-(1,2-Dicarboxyethyl)-AMP <=> Fumarate + AMP (R01083, EC 4.3.2.2). Catalysed by adenylosuccinate lyase: purB (BN1208_0449).
Step 3: AMP <=> ADP. ATP + AMP <=> 2 ADP (R00127, EC 2.7.4.3). Catalysed by adenylate kinase: adk (BN1208_0352).
Step 4: ADP <=> ATP. ATP + NDP <=> ADP + Nucleoside triphosphate (R00331, EC 2.7.4.6). Catalysed by nucleoside-diphosphate kinase: ndk.

[Reaction sequence 4]
Step 1: ADP => dADP. dADP + Thioredoxin disulfide + H2O <=> Thioredoxin + ADP (R02017, EC 1.17.4.1). Catalysed by ribonucleoside-diphosphate reductase alpha chain: BN1208_1349.
Step 2: dADP <=> dATP. ATP + dADP <=> ADP + dATP (R01137, EC 2.7.4.6). Catalysed by nucleoside-diphosphate kinase: ndk.
Step 3: New starting compound: GDP => dGDP. dGDP + Thioredoxin disulfide + H2O <=> GDP + Thioredoxin (R02019, EC 1.17.4.1). Catalysed by ribonucleoside-diphosphate reductase alpha chain: BN1208_1349.
Step 4: dGDP <=> dGTP. ATP + dGDP <=> ADP + dGTP (R01857, EC 2.7.4.6). Catalysed by nucleoside-diphosphate kinase: ndk.
Step 5: New starting compound: CDP => dCDP. dCDP + Thioredoxin disulfide + H2O <=> Thioredoxin + CDP (R02024, EC 1.17.4.1). Catalysed by ribonucleoside-diphosphate reductase alpha chain: BN1208_1349.
Step 6: dCDP <=> dCTP. ATP + dCDP <=> ADP + dCTP (R02326, EC 2.7.4.6). Catalysed by nucleoside-diphosphate kinase: ndk.
Step 7: New starting compound: UDP <=> dUDP. dUDP + Thioredoxin disulfide + H2O <=> Thioredoxin + UDP (R02018, EC 1.17.4.1). Catalysed by ribonucleoside-diphosphate reductase alpha chain: BN1208_1349.
Step 8: dUDP <=> dUTP. ATP + dUDP <=> ADP + dUTP (R02331, EC 2.7.4.6). Catalysed by nucleoside-diphosphate kinase: ndk.

[Reaction sequence 5]
Step 1: UDP <=> dUDP. Reaction R02018 (BN1208_1349), as in step 7 of reaction sequence 4.
Step 2: dUDP <=> dUTP. Reaction R02331 (ndk), as in step 8 of reaction sequence 4.
Step 3: dUTP => dUMP. dUTP + H2O <=> dUMP + Diphosphate (R02100, EC 3.6.1.23). Catalysed by dUTP diphosphatase: dut (BN1208_0241).
Step 4: dUMP => dTMP. dUMP + 5,10-Methylenetetrahydrofolate <=> Dihydrofolate + dTMP (R02101, EC 2.1.1.45). Catalysed by thymidylate synthase: thyA (BN1208_0645).
Step 5: dTMP => dTDP. ATP + dTMP <=> ADP + dTDP (R02094, EC 2.7.4.9). Catalysed by dTMP kinase: tmk (BN1208_0792).
Step 6: dTDP <=> dTTP. ATP + dTDP <=> ADP + dTTP (R02093, EC 2.7.4.6). Catalysed by nucleoside-diphosphate kinase: ndk.

[Reaction sequence 6 (genes listed for only part of it)]
Step 1: AMP => IMP. Reaction R00181. No gene is listed for this step.
Step 2: IMP => Inosine. IMP + H2O <=> Inosine + Orthophosphate (R01126, EC 3.1.3.5). Catalysed by 5'/3'-nucleotidase: surE (BN1208_0446).
Step 3: From the substrate of step 1: AMP => Adenosine. AMP + H2O <=> Adenosine + Orthophosphate (R00183, EC 3.1.3.5). Catalysed by 5'/3'-nucleotidase: surE.
Step 4: Adenosine => Inosine. Adenosine + H2O <=> Inosine + Ammonia (R01560, EC 3.5.4.4). Catalysed by purine-nucleoside/S-methyl-5'-thioadenosine phosphorylase / adenosine deaminase: yfiH (BN1208_0887).
Step 5: Inosine <=> Hypoxanthine. Inosine + Orthophosphate <=> Hypoxanthine + alpha-D-Ribose 1-phosphate (R01863, EC 2.4.2.1). Catalysed by purine-nucleoside/S-methyl-5'-thioadenosine phosphorylase / adenosine deaminase: yfiH; purine/pyrimidine-nucleoside phosphorylase: BN1208_0696.
Step 6: Hypoxanthine => Xanthine. Reaction R01768 or R01769. No gene is listed for this step.
Step 7: Xanthine => Urate. Reaction R02103 or R02107. No gene is listed for this step.

[Reaction sequence 7 (genes listed for only part of it)]
Step 1: GMP => Guanosine. GMP + H2O <=> Guanosine + Orthophosphate (R01227, EC 3.1.3.5). Catalysed by 5'/3'-nucleotidase: surE.
Step 2: Guanosine <=> Guanine. Guanosine + Orthophosphate <=> Guanine + alpha-D-Ribose 1-phosphate (R02147, EC 2.4.2.1). Catalysed by purine-nucleoside/S-methyl-5'-thioadenosine phosphorylase / adenosine deaminase: yfiH; purine/pyrimidine-nucleoside phosphorylase: BN1208_0696.
Step 3: Guanine => Xanthine. Reaction R01676. No gene is listed for this step.
Step 4: Xanthine => Urate. Reaction R02103 or R02107. No gene is listed for this step.

[Further reactions]
  Hypoxanthine => IMP. IMP + Diphosphate <=> Hypoxanthine + 5-Phospho-alpha-D-ribose 1-diphosphate (R01132, EC 2.4.2.8). Catalysed by hypoxanthine phosphoribosyltransferase: BN1208_0739.
  dGTP => Deoxyguanosine. dGTP + H2O <=> Deoxyguanosine + Triphosphate (R01856, EC 3.1.5.1). Catalysed by dGTPase: BN1208_1283.
  dGMP => Deoxyguanosine. dGMP + H2O <=> Deoxyguanosine + Orthophosphate (R01968, EC 3.1.3.5). Catalysed by 5'/3'-nucleotidase: surE.
  Guanine => GMP. GMP + Diphosphate <=> Guanine + 5-Phospho-alpha-D-ribose 1-diphosphate (R01229, EC 2.4.2.8). Catalysed by hypoxanthine phosphoribosyltransferase: BN1208_0739.
  dGMP <=> dGDP. ATP + dGMP <=> ADP + dGDP (R02090, EC 2.7.4.8). Catalysed by guanylate kinase: gmk.
  Uracil => UMP. UMP + Diphosphate <=> Uracil + 5-Phospho-alpha-D-ribose 1-diphosphate (R00966, EC 2.4.2.9). Catalysed by pyrimidine operon attenuation protein / uracil phosphoribosyltransferase: pyrR (BN1208_0390).
  UMP => Uridine. UMP + H2O <=> Uridine + Orthophosphate (R00963, EC 3.1.3.5). Catalysed by 5'/3'-nucleotidase: surE.
  Uridine <=> Uracil. Uridine + Orthophosphate <=> Uracil + alpha-D-Ribose 1-phosphate (R01876, EC 2.4.2.2). Catalysed by purine/pyrimidine-nucleoside phosphorylase: BN1208_0696.
  CMP => Cytidine. CMP + H2O <=> Cytidine + Orthophosphate (R00511, EC 3.1.3.5). Catalysed by 5'/3'-nucleotidase: surE.
  CMP <=> CDP. ATP + CMP <=> ADP + CDP (R00512, EC 2.7.4.25). Catalysed by CMP/dCMP kinase: cmk (BN1208_0658).
  Cytidine <=> Cytosine. Cytidine + Orthophosphate <=> Cytosine + alpha-D-Ribose 1-phosphate (R02296, EC 2.4.2.2). Catalysed by purine/pyrimidine-nucleoside phosphorylase: BN1208_0696.
  dUMP => dUDP. ATP + dUMP <=> ADP + dUDP (R02098, EC 2.7.4.9). Catalysed by dTMP kinase: tmk.
  dUMP => Deoxyuridine. dUMP + H2O <=> Deoxyuridine + Orthophosphate (R02102, EC 3.1.3.5). Catalysed by 5'/3'-nucleotidase: surE.
  dCMP => Deoxycytidine. dCMP + H2O <=> Deoxycytidine + Orthophosphate (R01664, EC 3.1.3.5). Catalysed by 5'/3'-nucleotidase: surE.
  dCMP <=> dCDP. ATP + dCMP <=> ADP + dCDP (R01665, EC 2.7.4.25). Catalysed by CMP/dCMP kinase: cmk.
  dCTP => dUTP. dCTP + H2O <=> dUTP + Ammonia (R02325, EC 3.5.4.13). Catalysed by dCTP deaminase: dcd (BN1208_0648).
  dTMP => Thymidine. dTMP + H2O <=> Thymidine + Orthophosphate (R01569, EC 3.1.3.5). Catalysed by 5'/3'-nucleotidase: surE.
  Thymidine <=> Thymine. Thymidine + Orthophosphate <=> Thymine + 2-Deoxy-D-ribose 1-phosphate (R01570, EC 2.4.2.2). Catalysed by purine/pyrimidine-nucleoside phosphorylase: BN1208_0696.
  Adenosine <=> AMP. ATP + Adenosine <=> ADP + AMP (R00185, EC 2.7.1.20). Catalysed by adenosine kinase: BN1208_0297.
  Adenosine <=> Adenine. Adenosine + Orthophosphate <=> Adenine + alpha-D-Ribose 1-phosphate (R01561, EC 2.4.2.1). Catalysed by purine-nucleoside/S-methyl-5'-thioadenosine phosphorylase / adenosine deaminase: yfiH; purine/pyrimidine-nucleoside phosphorylase: BN1208_0696.
  Xanthine => Xanthosine 5'-phosphate. Xanthosine 5'-phosphate + Diphosphate <=> Xanthine + 5-Phospho-alpha-D-ribose 1-diphosphate (R02142, EC 2.4.2.8). Catalysed by hypoxanthine phosphoribosyltransferase: BN1208_0739.
  Xanthosine 5'-phosphate => Xanthosine. Xanthosine 5'-phosphate + H2O <=> Xanthosine + Orthophosphate (R02719, EC 3.1.3.5). Catalysed by 5'/3'-nucleotidase: surE.
  Xanthosine <=> Xanthine. Xanthosine + Orthophosphate <=> Xanthine + alpha-D-Ribose 1-phosphate (R02297, EC 2.4.2.1). Catalysed by purine/pyrimidine-nucleoside phosphorylase: BN1208_0696.
  XTP => Xanthosine 5'-phosphate. XTP + H2O <=> Xanthosine 5'-phosphate + Diphosphate (R02720, EC 3.6.1.66). Catalysed by XTP/dITP diphosphohydrolase: yggV (BN1208_0039).
  dIDP <=> dITP. ATP + dIDP <=> ADP + dITP (R03530, EC 2.7.4.6). Catalysed by nucleoside-diphosphate kinase: ndk.
  dITP => 2'-Deoxyinosine 5'-phosphate. dITP + H2O <=> 2'-Deoxyinosine 5'-phosphate + Diphosphate (R03531, EC 3.6.1.66). Catalysed by XTP/dITP diphosphohydrolase: yggV.
  2'-Deoxyinosine 5'-phosphate => Deoxyinosine. 2'-Deoxyinosine 5'-phosphate + H2O <=> Deoxyinosine + Orthophosphate (R12958, EC 3.1.3.5). Catalysed by 5'/3'-nucleotidase: surE.
  IDP <=> ITP. ATP + IDP <=> ADP + ITP (R00722, EC 2.7.4.6). Catalysed by nucleoside-diphosphate kinase: ndk.
  dAMP <=> dADP. ATP + dAMP <=> ADP + dADP (R01547, EC 2.7.4.3). Catalysed by adenylate kinase: adk.
  dAMP => Deoxyadenosine. dAMP + H2O <=> Deoxyadenosine + Orthophosphate (R02088, EC 3.1.3.5). Catalysed by 5'/3'-nucleotidase: surE.

The pathway described above: Nucleotide metabolism - Candidatus Methylopumilus planktonicus
KEGG pathway mbat01232
Class: Pathway map

[Modules complete in this genome]
  Adenine ribonucleotide biosynthesis, IMP => ADP,ATP (M00049)
  Guanine ribonucleotide biosynthesis, IMP => GDP,GTP (M00050)
  Pyrimidine ribonucleotide biosynthesis, UMP => UDP/UTP,CDP/CTP (M00052)
